A KEGG organism pathway
Organism: Staphylococcus aureus subsp. aureus 6850 (MSSA) (Prokaryotes > Bacteria > Bacilli > Staphylococcus)
The steps and any description are KEGG's general ones. This genome's genes are matched to them by orthology.

## Reaction sequence 1
Step 1: Tetrahydrofolate <=> 5,10-Methylenetetrahydrofolate. 5,10-Methylenetetrahydrofolate + Glycine + H2O <=> Tetrahydrofolate + L-Serine (R00945, EC 2.1.2.1). Catalysed by glycine hydroxymethyltransferase: glyA (RSAU_001951).
Step 2: 5,10-Methylenetetrahydrofolate <=> 5,10-Methenyltetrahydrofolate. 5,10-Methylenetetrahydrofolate + NADP+ <=> 5,10-Methenyltetrahydrofolate + NADPH (R01220, EC 1.5.1.5). Catalysed by methylenetetrahydrofolate dehydrogenase (NADP+) / methenyltetrahydrofolate cyclohydrolase: folD (RSAU_000950).
Step 3: 5,10-Methenyltetrahydrofolate <=> 10-Formyltetrahydrofolate. 5,10-Methenyltetrahydrofolate + H2O <=> 10-Formyltetrahydrofolate + H+ (R01655, EC 3.5.4.9). Catalysed by methylenetetrahydrofolate dehydrogenase (NADP+) / methenyltetrahydrofolate cyclohydrolase: folD.
Step 4: 10-Formyltetrahydrofolate <=> Tetrahydrofolate. Tetrahydrofolate + Formate + ATP <=> ADP + Orthophosphate + 10-Formyltetrahydrofolate (R00943, EC 6.3.4.3). Catalysed by formate--tetrahydrofolate ligase: fhs (RSAU_001588).

## Reaction sequence 2
Step 1: Choline => Betaine aldehyde. Choline + Acceptor <=> Betaine aldehyde + Reduced acceptor (R01025, EC 1.1.99.1). Catalysed by choline dehydrogenase: cdh (RSAU_002452).
Step 2: Betaine aldehyde => Betaine. Betaine aldehyde + NAD+ + H2O <=> Betaine + NADH + 2 H+ (R02565, EC 1.2.1.8). Catalysed by betaine-aldehyde dehydrogenase: gbsA (RSAU_002453). Alternatively: Betaine aldehyde + NADP+ + H2O <=> Betaine + NADPH + 2 H+ (R02566, EC 1.2.1.8). Catalysed by betaine-aldehyde dehydrogenase: gbsA.

## Further reactions
L-Cystathionine => L-Cysteine. L-Cystathionine + H2O <=> L-Cysteine + Ammonia + 2-Oxobutanoate (R01001, EC 4.4.1.1). Catalysed by cystathionine gamma-lyase / homocysteine desulfhydrase: RSAU_000393.
L-Methionine => S-Adenosyl-L-methionine. Orthophosphate + Diphosphate + S-Adenosyl-L-methionine <=> ATP + L-Methionine + H2O (R00177, EC 2.5.1.6). Catalysed by S-adenosylmethionine synthetase: metK (RSAU_001643).
5-Methyltetrahydrofolate <=> Tetrahydrofolate. 5-Methyltetrahydrofolate + L-Homocysteine <=> Tetrahydrofolate + L-Methionine (R00946, EC 2.1.1.13). Catalysed by methionine synthase / methylenetetrahydrofolate reductase (NADH): metE2 (RSAU_000302).
Tetrahydrofolate <=> 5,10-Methylenetetrahydrofolate. [Protein]-S8-aminomethyldihydrolipoyllysine + Tetrahydrofolate <=> Dihydrolipoylprotein + 5,10-Methylenetetrahydrofolate + Ammonia (R04125, EC 2.1.2.10). Catalysed by glycine cleavage system T protein (aminomethyltransferase): gcvT (RSAU_001403).
5,10-Methylenetetrahydrofolate <=> Dihydrofolate. dUMP + 5,10-Methylenetetrahydrofolate <=> Dihydrofolate + dTMP (R02101, EC 2.1.1.45). Catalysed by thymidylate synthase: thyA (RSAU_001306).
Dihydrofolate <=> Tetrahydrofolate. Tetrahydrofolate + NAD+ <=> Dihydrofolate + NADH + H+ (R00936, EC 1.5.1.3). Catalysed by dihydrofolate reductase: dfrA (RSAU_001305).
Dihydrofolate <=> Tetrahydrofolate. Tetrahydrofolate + NADP+ <=> Dihydrofolate + NADPH + H+ (R00939, EC 1.5.1.3). Catalysed by dihydrofolate reductase: dfrA.
5,10-Methylenetetrahydrofolate => 5-Methyltetrahydrofolate. 5-Methyltetrahydrofolate + NAD+ <=> 5,10-Methylenetetrahydrofolate + NADH + H+ (R07168, EC 1.5.1.54). Catalysed by methionine synthase / methylenetetrahydrofolate reductase (NADH): metE2.
5,10-Methenyltetrahydrofolate => Folinic acid. Folinic acid <=> 5,10-Methenyltetrahydrofolate + H2O (R02300, EC 2.1.2.10). Catalysed by glycine cleavage system T protein (aminomethyltransferase): gcvT.
Folinic acid => 5,10-Methenyltetrahydrofolate. ATP + Folinic acid + H+ <=> ADP + Orthophosphate + 5,10-Methenyltetrahydrofolate (R02301, EC 6.3.3.2). Catalysed by 5-formyltetrahydrofolate cyclo-ligase: RSAU_001415.
5,10-Methenyltetrahydrofolate => Tetrahydrofolate. 5'-Phosphoribosylglycinamide + 5,10-Methenyltetrahydrofolate + H2O <=> 5'-Phosphoribosyl-N-formylglycinamide + Tetrahydrofolate (R04326, EC 2.1.2.2). Catalysed by phosphoribosylglycinamide formyltransferase 1: purN (RSAU_000959).
10-Formyltetrahydrofolate <=> Tetrahydrofolate. 10-Formyltetrahydrofolate + 5'-Phosphoribosylglycinamide <=> Tetrahydrofolate + 5'-Phosphoribosyl-N-formylglycinamide (R04325, EC 2.1.2.2). Catalysed by phosphoribosylglycinamide formyltransferase 1: purN.
10-Formyltetrahydrofolate <=> Tetrahydrofolate. 10-Formyltetrahydrofolate + 1-(5'-Phosphoribosyl)-5-amino-4-imidazolecarboxamide <=> Tetrahydrofolate + 1-(5'-Phosphoribosyl)-5-formamido-4-imidazolecarboxamide (R04560, EC 2.1.2.3). Catalysed by phosphoribosylaminoimidazolecarboxamide formyltransferase / IMP cyclohydrolase: purH (RSAU_000960).
Folate => Tetrahydrofolate. Tetrahydrofolate + 2 NAD+ <=> Folate + 2 NADH + 2 H+ (R00937, EC 1.5.1.3). Catalysed by dihydrofolate reductase: dfrA.
Folate => Tetrahydrofolate. Tetrahydrofolate + 2 NADP+ <=> Folate + 2 NADPH + 2 H+ (R00940, EC 1.5.1.3). Catalysed by dihydrofolate reductase: dfrA.
Folate <=> Dihydrofolate. Dihydrofolate + NAD+ <=> Folate + NADH + H+ (R02235, EC 1.5.1.3). Catalysed by dihydrofolate reductase: dfrA.
Folate <=> Dihydrofolate. Dihydrofolate + NADP+ <=> Folate + NADPH + H+ (R02236, EC 1.5.1.3). Catalysed by dihydrofolate reductase: dfrA.

## Other genes on the map
RSAU_001402: glycine cleavage system P protein, subunit 1 [K00282; EC 1.4.4.2]
RSAU_001401: glycine cleavage system P protein, subunit 2 [K00283; EC 1.4.4.2]
pdhD (RSAU_000981): pyruvate dehydrogenase E3, dihydrolipoamide dehydrogenase component PdhD [K00382; EC 1.8.1.4]
lpdA (RSAU_001385): 2-oxoisovalerate dehydrogenase, E3 component, lipoamide dehydrogenase [K00382; EC 1.8.1.4]
RSAU_000783: glycine cleavage system protein H [K02437]

This pathway is One carbon pool by folate - Staphylococcus aureus subsp. aureus 6850 (MSSA).
KEGG pathway saue00670
Class: Metabolism > Metabolism of cofactors and vitamins

## Modules complete in this genome
Tetrahydrofolate biosynthesis, GTP => THF (M00126)
C1-unit interconversion, prokaryotes (M00140)
Betaine biosynthesis, choline => betaine (M00555)
Glycine cleavage system (M00621)
